KBase model GCF_000785495.1: Pyrimidine metabolism
Organism: Pimelobacter simplex
37 reactions and 35 genes.
The model file names no subsystems; reactions are grouped by the subsystem or pathway that their identifiers have in BiGG, VMH, KEGG or MetaCyc, so a group may be only a fragment of its pathway.

- ATP + CMP + H+ <-> ADP + CDP in the cytosol. ATP:CMP phosphotransferase (EC 2.7.4.14, 2.7.4.25), encoded by cmk [KR76_RS12655].
- CDP + trdrd -> H2O + dCDP + trdox in the cytosol. 2'-Deoxycytidine diphosphate:oxidized-thioredoxin 2'-oxidoreductase (EC 1.17.4.1), encoded by KR76_RS27265 or KR76_RS27270.
- ATP + dCDP <-> ADP + dCTP in the cytosol. ATP:dCDP phosphotransferase (EC 2.7.4.6), encoded by ndk [KR76_RS19555].
- ATP + H+ + dCMP <-> ADP + dCDP in the cytosol. ATP:dCMP phosphotransferase (EC 2.7.4.14, 2.7.4.25), encoded by cmk [KR76_RS12655].
- NADPH + H+ + trdox <-> NADP + trdrd in the cytosol. NADPH:oxidized-thioredoxin oxidoreductase (EC 1.6.4.5, 1.8.1.9), encoded by KR76_RS05880 and KR76_RS07435 and KR76_RS26335 and trxB [KR76_RS27605] and KR76_RS24925 and KR76_RS12245 and KR76_RS08960.
- UDP + trdrd -> H2O + dUDP + trdox in the cytosol. 2'-Deoxyuridine 5'-diphosphate:oxidized-thioredoxin 2'-oxidoreductase (EC 1.17.4.1), encoded by KR76_RS27265 or KR76_RS27270.
- ATP + dUDP <-> ADP + dUTP in the cytosol. ATP:dUDP phosphotransferase (EC 2.7.4.6), encoded by ndk [KR76_RS19555].
- H2O + dUTP -> PPi + 2 H+ + dUMP in the cytosol. dUTP nucleotidohydrolase (EC 3.6.1.19, 3.6.1.23), encoded by dut [KR76_RS11885].
- ATP + Deoxyuridine <-> ADP + H+ + dUMP in the cytosol. ATP:deoxyuridine 5'-phosphotransferase (EC 2.7.1.21), encoded by KR76_RS16500.
- H2O + dUMP -> Phosphate + Deoxyuridine in the cytosol. 2'-Deoxyuridine 5'-monophosphate phosphohydrolase (EC 3.1.3.5), encoded by KR76_RS28275 or surE [KR76_RS19210].
- Phosphate + Deoxyuridine <-> Uracil + deoxyribose-1-phosphate in the cytosol. deoxyuridine:orthophosphate 2-deoxy-D-ribosyltransferase (EC 2.4.2.1, 2.4.2.23, 2.4.2.3), encoded by KR76_RS20360.
- Uracil + ribose-5-phosphate -> H2O + Pseudouridine 5'-phosphate in the cytosol. uracil hydro-lyase (adding D-ribose 5-phosphate;pseudouridine-5'-phosphate-forming) (EC 3.2.-.-, 4.2.1.70), encoded by (truB [KR76_RS10755] and truA [KR76_RS06490]) or (KR76_RS11415 and KR76_RS12630).
- Uracil + PRPP -> PPi + H+ + UMP in the cytosol. UMP:diphosphate phospho-alpha-D-ribosyltransferase (EC 2.4.2.9), encoded by upp [KR76_RS24740] and pyrR [KR76_RS14680].
- H2O + UMP -> Phosphate + Uridine in the cytosol. Uridine 5'-monophosphate phosphohydrolase (EC 3.1.3.5), encoded by KR76_RS28275.
- ATP + H+ + UMP -> ADP + UDP in the cytosol. ATP:UMP phosphotransferase (EC 2.7.4.14, 2.7.4.22, 2.7.4.4), no gene assigned.
- Phosphate + Thymidine <-> Thymine + deoxyribose-1-phosphate in the cytosol. thymidine:phosphate deoxy-alpha-D-ribosyltransferase (EC 2.4.2.2, 2.4.2.4), encoded by KR76_RS07305.
- 5-10-Methylenetetrahydrofolate + dUMP -> dTMP + Dihydrofolate in the cytosol. 5,10-Methylenetetrahydrofolate:dUMP C-methyltransferase (EC 2.1.1.45), encoded by KR76_RS15655.
- H2O + dTMP -> Phosphate + Thymidine in the cytosol. Thymidylate 5'-phosphohydrolase (EC 3.1.3.35, 3.1.3.5), encoded by KR76_RS28275.
- ATP + Thymidine <-> ADP + H+ + dTMP in the cytosol. ATP:thymidine 5'-phosphotransferase (EC 2.7.1.21), encoded by KR76_RS16500.
- ATP + H+ + dTMP <-> ADP + dTDP in the cytosol. ATP:dTMP phosphotransferase (EC 2.7.4.12, 2.7.4.13, 2.7.4.9), encoded by tmk [KR76_RS01685].
- ATP + dTDP <-> ADP + TTP in the cytosol. ATP:dTDP phosphotransferase (EC 2.7.4.6), encoded by ndk [KR76_RS19555].
- ATP + CDP <-> ADP + CTP in the cytosol. ATP:CDP phosphotransferase (EC 2.7.4.6), encoded by ndk [KR76_RS19555].
- ATP + NH3 + UTP <-> ADP + Phosphate + CTP + 2 H+ in the cytosol. UTP:ammonia ligase(ADP-forming) (EC 6.3.4.2), encoded by pyrG [KR76_RS12580].
- H2O + dCMP -> Phosphate + Deoxycytidine in the cytosol. 2'-Deoxycytidine 5'-monophosphate phosphohydrolase (EC 3.1.3.-, 3.1.3.5), encoded by KR76_RS28275.
- H2O + H+ + Deoxycytidine -> NH3 + Deoxyuridine in the cytosol. Deoxycytidine aminohydrolase (EC 3.5.4.14, 3.5.4.5), encoded by KR76_RS07295.
- H2O + H+ + Cytosine -> NH3 + Uracil in the cytosol. Cytosine aminohydrolase (EC 3.5.4.1), encoded by KR76_RS25205 and KR76_RS23370.
- PRPP + Orotate -> PPi + H+ + Orotidylic acid in the cytosol. Orotidine-5'-phosphate:diphosphate phospho-alpha-D-ribosyl-transferase (EC 2.4.2.10), encoded by pyrE [KR76_RS23655].
- H+ + Orotidylic acid -> CO2 + UMP in the cytosol. orotidine-5'-phosphate carboxy-lyase (UMP-forming) (EC 4.1.1.23), encoded by pyrF [KR76_RS14645].
- H2O + S-Dihydroorotate <-> H+ + N-Carbamoyl-L-aspartate in the cytosol. (S)-Dihydroorotate amidohydrolase (EC 3.5.2.3), encoded by KR76_RS14670.
- H2O + CMP -> Phosphate + Cytidine in the cytosol. Cytidine-5'-monophosphate phosphohydrolase (EC 3.1.3.5, 3.1.3.91), encoded by KR76_RS28275.
- ITP + Cytidine <-> CMP + H+ + IDP in the cytosol. ITP:cytidine 5'-phosphotransferase (EC 2.7.1.48), encoded by cmk [KR76_RS12655].
- H2O + H+ + Cytidine -> NH3 + Uridine in the cytosol. Cytidine aminohydrolase (EC 3.5.4.5), encoded by KR76_RS07295.
- H2O + H+ + 5-Methylcytosine -> NH3 + Thymine in the cytosol. 5-Methylcytosine aminohydrolase (EC 3.5.4.1), encoded by KR76_RS25205 and KR76_RS23370.
- H2O + 2 ATP + L-Glutamine + H2CO3 -> 2 ADP + Phosphate + L-Glutamate + 2 H+ + Carbamoylphosphate in the cytosol. hydrogen-carbonate:L-glutamine amido-ligase (ADP-forming, carbamate-phosphorylating) (EC 6.3.5.5), encoded by carA [KR76_RS14665] and carB [KR76_RS14660].
- L-Aspartate + Carbamoylphosphate -> Phosphate + H+ + N-Carbamoyl-L-aspartate in the cytosol. Carbamoyl-phosphate:L-aspartate carbamoyltransferase (EC 2.1.3.2), encoded by KR76_RS14675.
- ATP + UDP <-> ADP + UTP in the cytosol. ATP:UDP phosphotransferase (EC 2.7.4.6), encoded by ndk [KR76_RS19555].
- H2O + ATP + L-Glutamine + UTP -> ADP + Phosphate + L-Glutamate + CTP + 2 H+ in the cytosol. UTP:L-glutamine amido-ligase (ADP-forming) (EC 6.3.4.2), encoded by pyrG [KR76_RS12580].

Genes: cmk, ndk, KR76_RS28275, pyrF, KR76_RS25205, KR76_RS23370, pyrE, KR76_RS14670, KR76_RS07305, KR76_RS16500, truB, truA, KR76_RS11415, KR76_RS12630, upp, pyrR, pyrG, KR76_RS14675, carA, carB, KR76_RS07295, KR76_RS27265, KR76_RS27270, surE, KR76_RS20360, dut, tmk, KR76_RS05880, KR76_RS07435, KR76_RS26335, trxB, KR76_RS24925, KR76_RS12245, KR76_RS08960, KR76_RS15655